NAD metabolism in Helicobacter pylori Hp H 6
Subsystem of AGORA2 Helicobacter pylori Hp H 6, a genome-scale metabolic model of Helicobacter pylori Hp H 6, version 2.01. It holds 15 reactions and 13 genes.
Reactions are grouped by the subsystem they have in other AGORA2 strains.

reaction | equation | compartment | EC | gene rule | PMID
ASPO5: L-aspartate oxidase | L-aspartate + Fumarate => H+ + Iminoaspartate + Succinate | cytoplasm | 1.4.3.16 | - | -
QULNS: quinolinate synthase | Dihydroxyacetone phosphate + Iminoaspartate => 2 H2O + phosphate + quinolinate(2-) | cytoplasm | 4.1.99.- | 992061.3.1723.peg | -
NNDPR: Nicotinate-Nucleotide Diphosphorylase (Carboxylating) | 2 H+ + 5-Phospho-alpha-D-ribose 1-diphosphate + quinolinate(2-) => CO2 + Nicotinate D-ribonucleotide + Diphosphate | cytoplasm | 2.4.2.19 | 992061.3.1724.peg | -
NNATr: Nicotinate-Nucleotide Adenylyltransferase | ATP + H+ + Nicotinate D-ribonucleotide => Deamino-NAD+ + Diphosphate | cytoplasm | 2.7.7.1, 2.7.7.18 | 992061.3.1527.peg | -
NADS1: NAD synthase (nh3) | ATP + Deamino-NAD+ + Ammonium => AMP + H+ + NAD+ + Diphosphate | cytoplasm | 6.3.1.5, 6.3.5.1 | 992061.3.445.peg | -
r0584: Deamino-NAD+ Nucleotidohydrolase | Deamino-NAD+ + H2O <=> AMP + 2 H+ + Nicotinate D-ribonucleotide | cytoplasm | 3.6.1.9 | WP_000708917.1 | -
NNDMBRT: Nicotinate-nucleotide dimethylbenzimidazole phosphoribosyltransferase | 5,6-Dimethylbenzimidazole + Nicotinate D-ribonucleotide => N1-(5-Phospho-alpha-D-ribosyl)-5,6-dimethylbenzimidazole + H+ + Nicotinate | cytoplasm | 2.4.2.21 | - | -
NAPRT: NAPRTase | H+ + Nicotinate + 5-Phospho-alpha-D-ribose 1-diphosphate => Nicotinate D-ribonucleotide + Diphosphate | cytoplasm | 2.4.2.11 | WP_000559457.1 | -
NP1_r: nucleotide phosphatase | H+ + Nicotinate + alpha-D-Ribose 1-phosphate <=> Nicotinate D-ribonucleoside + phosphate | cytoplasm | 2.4.2.1 | AYS12_RS06265 or WP_000200508.1 or WP_000725465.1 or WP_000923004.1 | -
NADDP: NAD diphosphatase | H2O + NAD+ => AMP + 2 H+ + NMN | cytoplasm | 3.6.1.22, 3.6.1.9 | WP_000708917.1 | -
NMNAT: nicotinamide-nucleotide adenylyltransferase | ATP + H+ + NMN => NAD+ + Diphosphate | cytoplasm | 2.7.7.1, 2.7.7.18 | AYS12_RS07105 | -
NMNPH: NMN phosphatase | ADP + H+ + NMN => ATP + N-Ribosylnicotinamide | cytoplasm | 3.1.3.2 | AYS12_RS02205 | -
PNP: Purine-Nucleoside Phosphorylase | phosphate + N-Ribosylnicotinamide <=> H+ + Nicotinamide + alpha-D-Ribose 1-phosphate | cytoplasm | 2.4.2.-, 2.4.2.1 | AYS12_RS06265 or WP_000923004.1 or WP_000725465.1 or WP_000200508.1 | -
NADK: NAD Kinase | ATP + NAD+ => ADP + H+ + NADP+ | cytoplasm | 2.7.1.23 | AYS12_RS07920 | -
NADK2: NAD kinase (dTTP) | dTTP + NAD+ => dTDP + H+ + NADP+ | cytoplasm | 2.7.1.23 | AYS12_RS07920 | -

Genes: WP_000708917.1, AYS12_RS07920, 992061.3.445.peg, WP_000559457.1, AYS12_RS07105, AYS12_RS02205, 992061.3.1527.peg, 992061.3.1724.peg, AYS12_RS06265, WP_000200508.1, WP_000725465.1, WP_000923004.1, 992061.3.1723.peg